87541.3 (emmamglass/bacterialvaginosis_interactions): Phenylalanine, tyrosine and tryptophan biosynthesis
Organism: Aerococcus christensenii
11 reactions and 9 genes.
The model file names no subsystems; reactions are grouped by the subsystem or pathway that their identifiers have in BiGG, VMH, KEGG or MetaCyc, so a group may be only a fragment of its pathway.
Gene identifiers with a prefix, such as ful:C4N20_13790, appear to be sequence matches in KEGG and can belong to other species.

1. L-Arogenate hydro-lyase (decarboxylating), EC 4.2.1.51, 4.2.1.91
   Pretyrosine + H+ → L-Phenylalanine + H2O + CO2  (cytosol)
   Genes: ful:C4N20_13790 or rhz:RHPLAN_60260 or fhi:FSC454_00870 or ncb:C0V82_24565 or lne:FZC33_18180 or paed:G5B38_01345

2. L-arogenate:2-oxoglutarate aminotransferase, EC 2.6.1.57, 2.6.1.78
   Oxaloacetate + Pretyrosine ⇌ L-Aspartate + Prephenate  (cytosol)
   Genes: mdv:C5Q96_00430

3. Prephenate Dehydratase, EC 4.2.1.51, 4.2.1.91
   Prephenate + H+ → Phenylpyruvate + H2O + CO2  (cytosol)
   Genes: ful:C4N20_13790 or rhz:RHPLAN_60260 or fhi:FSC454_00870 or ncb:C0V82_24565 or lne:FZC33_18180 or paed:G5B38_01345

4. Prephenate:NAD+ oxidoreductase(decarboxylating), EC 1.3.1.12
   NAD + Prephenate → NADH + CO2 + p-hydroxyphenylpyruvate  (cytosol)

5. ANS, EC 4.1.3.27
   Chorismate + L-Glutamine → Pyruvate + L-Glutamate + H+ + Anthranilate  (cytosol)
   Genes: bba:Bd0234

6. ANPRT, EC 2.4.2.18
   Anthranilate + PRPP → N-5-phosphoribosyl-anthranilate + PPi + H+  (cytosol)
   Genes: daa:AKL17_1428

7. N-(5-Phospho-beta-D-ribosyl)anthranilate ketol-isomerase, EC 5.3.1.24
   N-5-phosphoribosyl-anthranilate ⇌ 1-(2-carboxyphenylamino)-1-deoxyribulose 5-phosphate  (cytosol)

8. 1-(2-Carboxyphenylamino)-1-Deoxy-D-Ribulose-5-Phosphate Carboxy-Lyase(Cyclizing), EC 4.1.1.48
   1-(2-carboxyphenylamino)-1-deoxyribulose 5-phosphate + H+ → Indoleglycerol phosphate + H2O + CO2  (cytosol)

9. Chorismate Pyruvate-Lyase (Amino-Accepting; Anthranilate-Forming), EC 4.1.3.27
   NH3 + Chorismate → H2O + Pyruvate + H+ + Anthranilate  (cytosol)
   Genes: bba:Bd0234

10. 2-Deoxy-D-Arabino-Heptulosonate 7-Phosphate Synthetase, Mitochondrial, EC 2.5.1.54, 4.1.2.15
   H2O + Phosphoenolpyruvate + D-Erythrose4-phosphate → Phosphate + DAHP  (cytosol)

11. 2-Dehydro-3-Deoxy-D-Arabino-Heptonate 7-Phosphate Phosphate-Lyase (Cyclyzing), EC 4.2.3.4
   DAHP → 5-Dehydroquinate + Phosphate  (cytosol)

Genes: ful:C4N20_13790, rhz:RHPLAN_60260, fhi:FSC454_00870, ncb:C0V82_24565, lne:FZC33_18180, paed:G5B38_01345, mdv:C5Q96_00430, daa:AKL17_1428, bba:Bd0234